AGORA2 Streptococcus mutans TCI 278: Beta-alanine metabolism
Organism: Streptococcus mutans TCI 278
5 reactions and 9 genes.

1. Aminobutyraldehyde Dehydrogenase, EC 1.2.1.-, 1.2.1.19, 1.2.1.3
   4-Aminobutanal + H2O + NAD+ → 4-Aminobutanoate + 2 H+ + NADH  (cytosol)
   Genes: KC5_RS0104325 or I6L88_RS04405 [WP_002263802.1]
   Rhea 19108; KEGG R02549; MetaNetX MNXR95191

2. beta-Alanyl-CoA cmmonia-lyase
   beta-Alanyl-CoA ⇌ H+ + Ammonium + acryloyl-CoA(4-)  (cytosol)
   Genes: KC5_RS0101390 or argH [WP_002265787.1]

3. beta-Alanyl-N(pai)-methyl-L-histidine hydrolase
   Anserine + H2O ⇌ 3-Methylhistidine + beta-alanine  (cytosol)
   Genes: KC5_RS0106950

4. N-(D-1-carboxyethyl)-beta-alanine:NAD+ oxidoreductase(beta-alanine-forming)
   beta-Alanopine + H2O + NAD+ ⇌ beta-alanine + H+ + NADH + Pyruvate  (cytosol)
   Genes: KC5_RS0104140 or WP_002271091.1

5. N-Acetyl-beta-alanine amidohydrolase
   H2O + N-Acetyl-beta-alanine ⇌ Acetate + beta-alanine  (cytosol)
   Genes: WP_019312492.1 or KC5_RS0101870

Genes: KC5_RS0104325, I6L88_RS04405, KC5_RS0101390, argH, KC5_RS0106950, KC5_RS0104140, WP_002271091.1, WP_019312492.1, KC5_RS0101870